Fatty acid elongation in Yarrowia lipolytica (strain CLIB 122 / E 150)
Subsystem of Path2Models BMID000000140996, a genome-scale metabolic model of Yarrowia lipolytica (strain CLIB 122 / E 150). It holds 23 reactions and 14 genes.
The model assigns no subsystems; reactions are grouped by the KEGG pathway of their KEGG reaction, so a group may be only a fragment of its pathway. Arrows are two-way because the pipeline did not curate directions.

- H(+) + (E)-hexadec-2-enoyl-CoA + NADPH ⇌ NADP(+) + palmitoyl-CoA in the intracellular. hexadecanoyl-CoA:NADP+ trans-2-oxidoreductase (EC 1.3.1.38, 1.3.1.8), encoded by YALI0C19624g or YALI0C23859g or YALI0D24750g or YALI0F10857g. KEGG R01278.
- H(+) + NADPH + trans-tetradec-2-enoyl-CoA ⇌ myristoyl-CoA(4-) + NADP(+) in the intracellular. trans-Tetradec-2-enoyl-CoA reductase (EC 1.3.1.38, 1.3.1.8), encoded by YALI0C19624g or YALI0C23859g or YALI0D24750g or YALI0F10857g. KEGG R03989.
- H(+) + NADPH + trans-dodec-2-enoyl-CoA(4-) ⇌ lauroyl-CoA(4-) + NADP(+) in the intracellular. trans-Dodec-2-enoyl-CoA reductase (EC 1.3.1.38, 1.3.1.8), encoded by YALI0C19624g or YALI0C23859g or YALI0D24750g or YALI0F10857g. KEGG R03856.
- CoA + 3-oxotetradecanoyl-CoA ⇌ acetyl-CoA(4-) + lauroyl-CoA(4-) in the intracellular. Lauroyl-CoA:acetyl-CoA C-acyltransferase (EC 2.3.1.155, 2.3.1.16, 2.3.1.9), encoded by YALI0E18568g. KEGG R03858.
- CoA + 3-oxohexanoyl-CoA ⇌ acetyl-CoA(4-) + butanoyl-CoA in the intracellular. butanoyl-CoA:acetyl-CoA C-butanoyltransferase (EC 2.3.1.155, 2.3.1.16, 2.3.1.9), encoded by YALI0B08536g or YALI0E11099g or YALI0E18568g. KEGG R01177.
- CoA + 3-oxooctanoyl-CoA ⇌ acetyl-CoA(4-) + hexanoyl-CoA in the intracellular. Hexanoyl-CoA:acetyl-CoA C-acyltransferase (EC 2.3.1.155, 2.3.1.16, 2.3.1.9), encoded by YALI0E18568g. KEGG R04747.
- CoA + 3-oxodecanoyl-CoA ⇌ acetyl-CoA(4-) + octanoyl-CoA(4-) in the intracellular. Octanoyl-CoA:acetyl-CoA C-acyltransferase (EC 2.3.1.155, 2.3.1.16, 2.3.1.9), encoded by YALI0E18568g. KEGG R03778.
- CoA + 3-oxolauroyl-CoA ⇌ acetyl-CoA(4-) + decanoyl-CoA in the intracellular. Decanoyl-CoA:acetyl-CoA C-acyltransferase (EC 2.3.1.155, 2.3.1.16, 2.3.1.9), encoded by YALI0E18568g. KEGG R04742.
- CoA + 3-oxopalmitoyl-CoA(4-) ⇌ acetyl-CoA(4-) + myristoyl-CoA(4-) in the intracellular. myristoyl-CoA:acetylCoA C-myristoyltransferase (EC 2.3.1.155, 2.3.1.16, 2.3.1.9), encoded by YALI0E18568g. KEGG R03991.
- H(+) + trans-dec-2-enoyl-CoA + NADPH ⇌ decanoyl-CoA + NADP(+) in the intracellular. trans-Dec-2-enoyl-CoA reductase (EC 1.3.1.38, 1.3.1.8), encoded by YALI0C19624g or YALI0C23859g or YALI0D24750g or YALI0F10857g. KEGG R04753.
- H(+) + NADPH + trans-oct-2-enoyl-CoA ⇌ octanoyl-CoA(4-) + NADP(+) in the intracellular. trans-Oct-2-enoyl-CoA reductase (EC 1.3.1.38, 1.3.1.8), encoded by YALI0C19624g or YALI0C23859g or YALI0D24750g or YALI0F10857g. KEGG R03776.
- H(+) + NADPH + trans-hex-2-enoyl-CoA ⇌ NADP(+) + hexanoyl-CoA in the intracellular. trans-Hex-2-enoyl-CoA reductase (EC 1.3.1.38, 1.3.1.8), encoded by YALI0C19624g or YALI0C23859g or YALI0D24750g or YALI0F10857g. KEGG R06985.
- H(+) + NADPH + 3-oxo-fatty acyl-CoA ⇌ NADP(+) + (R)-3-hydroxyacyl-CoA in the intracellular. (3R)-3-Hydroxyacyl-CoA:NADP+ oxidoreductase (EC 1.1.1.330, 1.1.1.36), encoded by YALI0A06787g. KEGG R01779.
- H(+) + trans-2,3-didehydroacyl-CoA + NADPH ⇌ acyl-CoA + NADP(+) in the intracellular. acyl-CoA:NADP+ 2-oxidoreductase (EC 1.3.1.37, 1.3.1.38, 1.3.1.8, 1.3.1.93), encoded by YALI0A04983g or YALI0C19624g. KEGG R00385, R00387.
- CoA + CO(2) + 3-oxo-fatty acyl-CoA ⇌ malonyl-CoA(5-) + acyl-CoA in the intracellular. acyl-CoA:malonyl-CoA C-acyltransferase (decarboxylating) (EC 2.3.1.199), encoded by YALI0B20196g. KEGG R09419.
- H2O + palmitoyl-CoA ⇌ H(+) + palmitate + CoA in the intracellular. Palmitoyl-CoA hydrolase (EC 3.1.2.2, 3.1.2.22), encoded by YALI0F14135g or YALI0D17864g. KEGG R01274.
- H2O + (E)-hexadec-2-enoyl-CoA ⇌ (S)-3-hydroxypalmitoyl-CoA in the intracellular. (S)-3-Hydroxyhexadecanoyl-CoA hydro-lyase (EC 4.2.1.17, 4.2.1.74), encoded by YALI0B10406g. KEGG R04738.
- H2O + trans-tetradec-2-enoyl-CoA ⇌ (S)-3-hydroxytetradecanoyl-CoA in the intracellular. (S)-3-Hydroxytetradecanoyl-CoA hydro-lyase (EC 4.2.1.17, 4.2.1.74), encoded by YALI0B10406g. KEGG R04740.
- H2O + trans-dodec-2-enoyl-CoA(4-) ⇌ (S)-3-hydroxylauroyl-CoA in the intracellular. (S)-3-Hydroxydodecanoyl-CoA hydro-lyase (EC 4.2.1.17, 4.2.1.74), encoded by YALI0B10406g. KEGG R04170.
- H2O + trans-dec-2-enoyl-CoA ⇌ (S)-3-hydroxydecanoyl-CoA in the intracellular. (S)-Hydroxydecanoyl-CoA hydro-lyase (EC 4.2.1.17, 4.2.1.74), encoded by YALI0B10406g. KEGG R04744.
- H2O + trans-oct-2-enoyl-CoA ⇌ (S)-3-hydroxyoctanoyl-CoA in the intracellular. (S)-Hydroxyoctanoyl-CoA hydro-lyase (EC 4.2.1.17, 4.2.1.74), encoded by YALI0B10406g. KEGG R04746.
- H2O + trans-hex-2-enoyl-CoA ⇌ (S)-3-hydroxyhexanoyl-CoA in the intracellular. (S)-Hydroxyhexanoyl-CoA hydro-lyase (EC 4.2.1.-, 4.2.1.17, 4.2.1.74), encoded by YALI0B10406g. KEGG R04749.
- H2O + trans-2,3-didehydroacyl-CoA ⇌ (S)-3-hydroxyacyl-CoA in the intracellular. (3S)-3-Hydroxyacyl-CoA hydro-lyase (EC 4.2.1.134, 4.2.1.17, 4.2.1.74), encoded by YALI0F11935g or YALI0B10406g. KEGG R02685.

Genes: YALI0F14135g, YALI0D17864g, YALI0C19624g, YALI0C23859g, YALI0D24750g, YALI0F10857g, YALI0B10406g, YALI0A06787g, YALI0A04983g, YALI0F11935g, YALI0B20196g, YALI0B08536g, YALI0E11099g, YALI0E18568g